Novobiocin biosynthesis in Yersinia pestis (strain D182038)
Subsystem of Path2Models BMID000000141263, a genome-scale metabolic model of Yersinia pestis (strain D182038). It holds 2 reactions and 3 genes.
The model assigns no subsystems; reactions are grouped by the KEGG pathway of their KEGG reaction, so a group may be only a fragment of its pathway. Arrows are two-way because the pipeline did not curate directions.

- 2-oxoglutarate + L-tyrosine zwitterion <-> 3-(4-hydroxyphenyl)pyruvate + L-glutamate in the intracellular. L-tyrosine:2-oxoglutarate aminotransferase (EC 2.6.1.1, 2.6.1.5, 2.6.1.57, 2.6.1.9), encoded by YPD8_1569 or YPD8_0283.
- prephenate + NAD(+) <-> NADH(2-) + CO(2) + 3-(4-hydroxyphenyl)pyruvate in the intracellular. Prephenate:NAD+ oxidoreductase(decarboxylating) (EC 1.3.1.12, 1.3.1.43, 1.3.1.52), encoded by YPD8_2873.